Muricauda_eckloniae (AuReMe/HoloInteract): alginate degradation
Organism: an organism or community that the file does not name
3 reactions and 3 genes.
The model file names no subsystems; reactions are grouped by the subsystem or pathway that their identifiers have in BiGG, VMH, KEGG or MetaCyc, so a group may be only a fragment of its pathway.

reaction | equation | compartment | EC | gene rule | PMID
RXN-13034 | a 4-deoxy-α-L-erythro-hex-4-enopyranuronoside → 4-deoxy-L-erythro-hex-4-enopyranuronate | cytosol | - | BSI__Clin_U_DA1__k141_114303_24 | -
RXN-12877 | 4-deoxy-L-erythro-hex-4-enopyranuronate ⇌ (4S,5S)-4,5-dihydroxy-2,6-dioxohexanoate | cytosol | - | - | -
alginase | alginate ⇌ 4-deoxy-α-L-erythro-hex-4-enopyranuronate-β-D-mannuronate | cytosol | - | (BSI__Clin_U_DA1__k141_114303_258) or (BSI__Clin_U_DA1__k141_114303_25) | -